Cardiolipin Biosynthesis CL(20:5(5Z,8Z,11Z,14Z,17Z)/16:1(9Z)/14:0/16:0) (SMP0236561)

Organism: Homo sapiens
Category: Metabolite Pathway / Metabolic

Reactions among these elements:
1. Dihydroxyacetone phosphate + NADH => Glycerol 3-phosphate + NAD; enzyme: Glycerol-3-phosphate dehydrogenase [NAD(+)], cytoplasmic (GPD1)
2. Eicosapentaenoyl-CoA + Glycerol 3-phosphate => Coenzyme A + LysoPA(20:5(5Z,8Z,11Z,14Z,17Z)/0:0); enzyme: Glycerol-3-phosphate acyltransferase (GPAM)

Proteins:
Glycerol-3-phosphate dehydrogenase [NAD(+)], cytoplasmic (GPD1, P21695); 1-Acyl-sn-glycerol-3-phosphate acyltransferase epsilon (AGPAT5, Q9NUQ2); Phosphatidate cytidylyltransferase 2 (CDS2, O95674); CDP-diacylglycerol--glycerol-3-phosphate 3-phosphatidyltransferase, mitochondrial (PGS1, Q32NB8); Phosphatidylglycerophosphatase and protein-tyrosine phosphatase 1 (PTPMT1, Q8WUK0); Cardiolipin synthase (CRLS1, Q9UJA2); Glycerol-3-phosphate acyltransferase

Genes in the diagram:
GPAM

Metabolites:
CDP-DG(14:0/16:0); Coenzyme A; Cytidine monophosphate; Cytidine triphosphate; Dihydroxyacetone phosphate; Eicosapentaenoyl-CoA; Glycerol 3-phosphate; Hydrogen Ion; LysoPA(20:5(5Z,8Z,11Z,14Z,17Z)/0:0); NAD; NADH; PA(20:5(5Z,8Z,11Z,14Z,17Z)/16:1(9Z)); Palmitoleyl-CoA; PG(16:0/16:0); Phosphate; Pyrophosphate; Water

Description:
Cardiolipin (CL) is an important component of the inner mitochondrial membrane where it constitutes about 20% of the total lipid composition. It is essential for the optimal function of numerous enzymes that are involved in mitochondrial energy metabolism (Wikipedia). Cardiolipin biosynthesis occurs mainly in the mitochondria, but there also exists an alternative synthesis route for CDP-diacylglycerol that takes place in the endoplasmic reticulum. This second route may supplement this pathway. All membrane-localized enzymes are coloured dark green in the image. First, dihydroxyacetone phosphate (or glycerone phosphate) from glycolysis is used by the cytosolic enzyme glycerol-3-phosphate dehydrogenase [NAD(+)] to synthesize sn-glycerol 3-phosphate. Second, the mitochondrial outer membrane enzyme glycerol-3-phosphate acyltransferase esterifies an acyl-group to the sn-1 position of sn-glycerol 3-phosphate to form 1-acyl-sn-glycerol 3-phosphate (lysophosphatidic acid or LPA). Third, the enzyme 1-acyl-sn-glycerol-3-phosphate acyltransferase converts LPA into phosphatidic acid (PA or 1,2-diacyl-sn-glycerol 3-phosphate) by esterifying an acyl-group to the sn-2 position of the glycerol backbone. PA is then transferred to the inner mitochondrial membrane to continue cardiolipin synthesis. Fourth, magnesium-dependent phosphatidate cytidylyltransferase catalyzes the conversion of PA into CDP-diacylglycerol. Fifth, CDP-diacylglycerol--glycerol-3-phosphate 3-phosphatidyltransferase synthesizes phosphatidylglycerophosphate (PGP). Sixth, phosphatidylglycerophosphatase and protein-tyrosine phosphatase dephosphorylates PGP to form phosphatidylglycerol (PG). Last, cardiolipin synthase catalyzes the synthesis of cardiolipin by transferring a phosphatidyl group from a second CDP-diacylglycerol to PG. It requires a divalent metal cation cofactor.

References:
PMID 16678169, PMID 21173190, PMID 22409430, PMID 18238778, PMID 16460752, PMID 24549054, PMID 7772607, PMID 14702039, PMID 17974005